beta-Alanine metabolism in Alteromonas australica
Subsystem of KBase model GCF_000730385.1, a genome-scale metabolic model of Alteromonas australica. It holds 6 reactions and 14 genes.
The model file names no subsystems; reactions are grouped by the subsystem or pathway that their identifiers have in BiGG, VMH, KEGG or MetaCyc, so a group may be only a fragment of its pathway.

reaction | equation | compartment | EC | gene rule | PMID
rxn00501_c0: 3-Oxopropanoate:NAD+ oxidoreductase (decarboxylating, CoA-acetylating) | NAD + CoA + 3-Oxopropanoate <-> NADH + CO2 + Acetyl-CoA | cytosol | 1.2.1.18, 1.2.1.27 | EP13_RS13865 or (EP13_RS09475 and EP13_RS00595) | -
rxn00656_c0: L-Alanine:3-oxopropanoate aminotransferase | L-Alanine + 3-Oxopropanoate <-> Pyruvate + beta-Alanine | cytosol | 2.6.1.18 | EP13_RS00590 | -
rxn00653_c0: 3-aminopropanal:NAD+ oxidoreductase | NADH + 2 H+ + beta-Alanine <-> H2O + NAD + 3-Aminopropanal | cytosol | 1.2.1.-, 1.2.1.19, 1.2.1.3 | exaC [EP13_RS15145] and EP13_RS17530 and EP13_RS02580 | -
rxn02250_c0: primary-amine oxidase | NH3 + H2O2 + 3-Aminopropanal -> H2O + O2 + 1,3-Propanediamine | cytosol | 1.4.3.21, 1.4.3.22, 1.4.3.6 | - | -
rxn01791_c0: (R)-Pantoate:beta-alanine ligase (AMP-forming) | ATP + beta-Alanine + Pantoate -> PPi + AMP + 2 H+ + PAN | cytosol | 6.3.2.1 | panC [EP13_RS16720] | -
rxn02181_c0: 3-Hydroxypropionyl-CoA hydro-lyase | 3-Hydroxypropanoyl-CoA <-> H2O + Acrylyl-CoA | cytosol | 4.2.1.116, 4.2.1.17 | EP13_RS10545 and EP13_RS06460 and EP13_RS08370 and EP13_RS11785 and fadB [EP13_RS02790] and fadJ [EP13_RS06325] | -